ArabidopsisCoreModel (ankueken/network_reduction_by_balanced_complexes): alanine synthesis
Organism: Arabidopsis thaliana
6 reactions and 4 genes.

1. Ala transaminase, EC 2.6.1.2
   Pyruvate + Glutamate → alpha-Ketoglutarate, 2-Oxoglutarate + Alanine  (chloroplast)
   Genes: GGT1 or AOAT2 or AlaAT1

2. Ala transaminase, EC 2.6.1.2
   alpha-Ketoglutarate, 2-Oxoglutarate + Alanine → Pyruvate + Glutamate  (chloroplast)
   Genes: GGT1 or AOAT2 or AlaAT1

3. Ala transaminase, EC 2.6.1.2
   Pyruvate + Glutamate → alpha-Ketoglutarate, 2-Oxoglutarate + Alanine  (mitochondria)
   Genes: ALAAT2 or AlaAT1

4. Ala transaminase, EC 2.6.1.2
   alpha-Ketoglutarate, 2-Oxoglutarate + Alanine → Pyruvate + Glutamate  (mitochondria)
   Genes: ALAAT2 or AlaAT1

5. Ala transaminase, EC 2.6.1.2
   Glutamate + Pyruvate → alpha-Ketoglutarate, 2-Oxoglutarate + Alanine  (peroxisome)
   Genes: GGT1 or AOAT2

6. Ala transaminase, EC 2.6.1.2
   alpha-Ketoglutarate, 2-Oxoglutarate + Alanine → Glutamate + Pyruvate  (peroxisome)
   Genes: GGT1 or AOAT2

Genes: GGT1, AOAT2, AlaAT1, ALAAT2